2702.179 (emmamglass/Gardnerella_Pangenome): genome-scale metabolic model of Gardnerella vaginalis
File 2702.179.sbml in the GitHub repository emmamglass/Gardnerella_Pangenome.

The model has 731 reactions, 797 metabolites and 472 genes. Metabolites by compartment: cytosol 755, extracellular 42.
The model file names no subsystems; reactions are grouped by the subsystem or pathway that their identifiers have in BiGG, VMH, KEGG or MetaCyc, so a group may be only a fragment of its pathway.

Subsystems (reactions, genes):
- Reactions with no subsystem: 98, 65
- Purine metabolism: 70, 79
- Exchange and demand reactions: 43, 0
- Pyrimidine metabolism: 40, 59
- Transport: 40, 0
- Fatty acid biosynthesis: 36, 6
- Cysteine and methionine metabolism: 22, 22
- Aminoacyl-tRNA biosynthesis: 19, 23
- Glycolysis / Gluconeogenesis: 17, 21
- Arginine and proline metabolism: 15, 12
- Starch and sucrose metabolism: 15, 20
- Folate biosynthesis: 15, 8
- Phenylalanine, tyrosine and tryptophan biosynthesis: 14, 13
- One carbon pool by folate: 14, 9
- Pentose phosphate pathway: 13, 17
- Alanine, aspartate and glutamate metabolism: 12, 18
- Nicotinate and nicotinamide metabolism: 12, 14
- Glycine, serine and threonine metabolism: 11, 12
- Porphyrin and chlorophyll metabolism: 11, 13
- Amino sugar and nucleotide sugar metabolism: 10, 8
- Terpenoid backbone biosynthesis: 10, 7
- Glycerophospholipid metabolism: 8, 7
- Pantothenate and CoA biosynthesis: 8, 6
- Thiamine metabolism: 8, 6
- Phenylalanine metabolism: 8, 11
- Peptidoglycan biosynthesis: 7, 11
- Drug metabolism - other enzymes: 7, 6
- Selenocompound metabolism: 6, 16
- Glycerolipid metabolism: 5, 8
- Galactose metabolism: 5, 8
- Tyrosine metabolism: 5, 4
- Pyruvate metabolism: 4, 4
- Propanoate metabolism: 4, 4
- Lysine biosynthesis: 4, 7
- Vitamin B6 metabolism: 4, 4
- Fructose and mannose metabolism: 4, 4
- Aminobenzoate degradation: 4, 4
- Riboflavin metabolism: 4, 3
- Valine, leucine and isoleucine degradation: 4, 3
- Limonene and pinene degradation: 4, 1
- Valine, leucine and isoleucine biosynthesis: 4, 3
- Citrate cycle (TCA cycle): 3, 4
- Carbon fixation in photosynthetic organisms: 3, 3
- Methane metabolism: 3, 3
- D-Glutamine and D-glutamate metabolism: 3, 4
- Glutathione metabolism: 3, 2
- Streptomycin biosynthesis: 3, 3
- Inositol phosphate metabolism: 3, 1
- molybdenum cofactor biosynthesis: 2, 3
- Glyoxylate and dicarboxylate metabolism: 2, 3
- Nitrogen metabolism: 2, 4
- Biotin metabolism: 2, 2
- Chloroalkane and chloroalkene degradation: 2, 2
- Pentose and glucuronate interconversions: 2, 2
- Ubiquinone and other terpenoid-quinone biosynthesis: 2, 3
- Histidine metabolism: 2, 1
- Cyanoamino acid metabolism: 2, 2
- Taurine and hypotaurine metabolism: 2, 2
- D-Alanine metabolism: 2, 4
- Sphingolipid metabolism: 2, 3
- Butanoate metabolism: 2, 2
- Naphthalene degradation: 2, 1
- Fatty Acid Degradation: 2, 2
- ribose phosphorylation: 1, 1
- N-Glycan biosynthesis: 1, 2
- Styrene degradation: 1, 2
- Tryptophan metabolism: 1, 2
- Chlorocyclohexane and chlorobenzene degradation: 1, 1
- Caprolactam degradation: 1, 1
- Phenylpropanoid biosynthesis: 1, 2
- Zeatin biosynthesis: 1, 1
- superpathway of seleno-compound metabolism: 1, 2
- Ascorbate and aldarate metabolism: 1, 4
- Steroid hormone biosynthesis: 1, 1
- Synthesis and degradation of ketone bodies: 1, 1
- glycerol degradation V: 1, 1
- lactose degradation II: 1, 2
- Nitrotoluene degradation: 1, 1
- Biosynthesis of ansamycins: 1, 1
- cyanate degradation: 1, 1
- enterobacterial common antigen biosynthesis: 1, 1
- Fatty acid elongation: 1, 1
- Glycosphingolipid biosynthesis - ganglio series: 1, 1
- Sulfur metabolism: 1, 1
- Butirosin and neomycin biosynthesis: 1, 1
- sulfide oxidation IV (metazoa): 1, 0
- superpathway of coenzyme A biosynthesis III (mammals): 1, 0
- superpathway of phospholipid biosynthesis I (bacteria): 1, 0
- superpathway of indole-3-acetate conjugate biosynthesis: 1, 0
- assimilatory sulfate reduction II: 1, 0
- superpathway of chorismate metabolism: 1, 0
- pyridoxal 5'-phosphate biosynthesis II: 1, 0
- hydrogen sulfide biosynthesis II (mammalian): 1, 0
- archaetidylserine and archaetidylethanolamine biosynthesis: 1, 0
- oleate biosynthesis III (cyanobacteria): 1, 0
- lovastatin biosynthesis: 1, 0
- Steroid biosynthesis: 1, 0
- sulfur oxidation II (Fe+3-dependent): 1, 0
- hydrogen production I: 1, 0

Biomass reaction Biomass Reaction: 0.4 Protein biosynthesis + 0.15 RNA transcription + 0.05 DNA replication + 0.05 Lipid + 0.2 Cofactor Pool + 20 H2O + 20 ATP => Biomass + 20 ADP + 20 Phosphate